290847.5 (emmamglass/PATHGENN): D-Glutamine and D-glutamate metabolism
Organism: Helicobacter pylori 51
3 reactions and 3 genes.
The model file names no subsystems; reactions are grouped by the subsystem or pathway that their identifiers have in BiGG, VMH, KEGG or MetaCyc, so a group may be only a fragment of its pathway.
Identifiers like hpd:KHP_0696 are KEGG genes, often of other species, which seem to stand in for this genome's matching genes.

reaction | equation | compartment | EC | gene rule | PMID
UDP-N-acetylmuramate:L-alanine ligase (ADP-forming) | UDP-MurNAc + ATP + L-Alanine → UDP-N-acetylmuramoyl-L-alanine + ADP + Phosphate + H+ | cytosol | 6.3.2.8 | hpd:KHP_0696 | -
UDP-N-acetylmuramoyl-L-alanine:D-glutamate ligase(ADP-forming) | D-Glutamate + UDP-N-acetylmuramoyl-L-alanine + ATP → UDP-N-acetylmuramoyl-L-alanyl-D-glutamate + ADP + Phosphate + H+ | cytosol | 6.3.2.9 | hpd:KHP_0822 | -
Glutamate Racemase | L-Glutamate ⇌ D-Glutamate | cytosol | 5.1.1.3 | hpd:KHP_0770 | -